One subsystem of Model Exported from COBRA Toolbox (hongzhonglu/yeast_GEM_multi_omics_analysis), a genome-scale metabolic model of Saccharomyces cerevisiae S288C: 9 reactions and 51 genes.

reaction | equation | compartment | EC | gene rule | PMID
ATP synthase | ADP + 3 H+ + phosphate → ATP + 2 H+ + H2O | cytoplasm | - | ATP8 and ATP6 and OLI1 and ATP1 and ATP3 and ATP16 and ATP5 and ATP17 and ATP2 and ATP7 and ATP14 and ATP18 and ATP4 and ATP15 and TIM11 and ATP20 and ATP19 | -
inorganic diphosphatase | diphosphate + H2O → H+ + 2 phosphate | cytoplasm | - | IPP1 | -
polyphosphate polymerase, c | 2 ATP + H2O → 2 ADP + H+ + polyphosphate | cytoplasm | - | VTC4 | -
polyphosphate phosphohydrolase, v | H2O + polyphosphate ⇌ H+ + 2 phosphate | cytoplasm | - | PPX1 or PPN1 | -
polyphosphate phosphohydrolase, m | H2O + polyphosphate ⇌ H+ + 2 phosphate | cytoplasm | - | PPX1 or PPN1 | -
polyphosphate phosphohydrolase, n | H2O + polyphosphate ⇌ H+ + 2 phosphate | cytoplasm | - | PPX1 or PPN1 | -
ferrocytochrome-c:oxygen oxidoreductase | ferrocytochrome c + 1.266 H+ + 0.25 oxygen → ferricytochrome c + 0.633 H+ + 0.5 H2O | cytoplasm | - | (COX1 and COX2 and COX3 and COX9 and CYC7 and COX4 and COX13 and COX6 and COX5B and COX12 and COX8 and COX7) or (COX1 and COX2 and COX3 and COX9 and CYC7 and COX4 and COX13 and COX6 and COX12 and COX8 and COX7 and COX5A) or (COX1 and COX2 and COX3 and COX9 and COX4 and COX13 and COX6 and COX5B and CYC1 and COX12 and COX8 and COX7) or (COX1 and COX2 and COX3 and COX9 and COX4 and COX13 and COX6 and CYC1 and COX12 and COX8 and COX7 and COX5A) or (COX1 and COX2 and COX3 and COX9 and COX23 and COX20 and COX18 and COX16 and COX11 and COX19) | -
ubiquinol:ferricytochrome c reductase | 2 ferricytochrome c + 1.266 H+ + ubiquinol-6 → 2 ferrocytochrome c + 2.532 H+ + ubiquinone-6 | cytoplasm | - | (COB and COR1 and QCR7 and RIP1 and CYC7 and QCR6 and QCR9 and QCR10 and QCR8 and CYT1 and QCR2) or (COB and COR1 and QCR7 and RIP1 and QCR6 and QCR9 and QCR10 and QCR8 and CYC1 and CYT1 and QCR2) | -
thiosulfate:ferricytochrome-c oxidoreductase | 2 ferricytochrome c + 2 thiosulfate ⇌ 2 ferrocytochrome c + tetrathionate | cytoplasm | - | - | -

Subsystem: Oxidative phosphorylation